Lysine biosynthesis in Gardnerella vaginalis
Subsystem of 2702.495 (emmamglass/bacterialvaginosis_interactions), a genome-scale metabolic model of Gardnerella vaginalis. It holds 4 reactions and 7 genes.
The model file names no subsystems; reactions are grouped by the subsystem or pathway that their identifiers have in BiGG, VMH, KEGG or MetaCyc, so a group may be only a fragment of its pathway.
The model names genes by KEGG entries, such as mfi:DSM1535_2423. These are probably homologs, not this organism's own genes.

1. Udp-N-Acetylmuramoyl-L-Alanyl-D-Glutamate:(L)-Meso-2,6-Diaminoheptanedioate Gamma-Ligase (Adp-Forming) (rxn02011_c), EC 6.3.2.13
   meso-2,6-Diaminopimelate + UDP-N-acetylmuramoyl-L-alanyl-D-glutamate + ATP → UDP-N-acetylmuramoyl-L-alanyl-D-gamma-glutamyl-meso-2-6-diaminopimelate + ADP + Phosphate + H+  (cytosol)
   Genes: mfi:DSM1535_2423 or blo:BL1356 or stri:C7M71_006120

2. UDP-N-acetylmuramoyl-L-alanyl-D-glutamyl-meso-2,6-diaminopimeloyl-D-alanyl-D-alanine synthetase (rxn13914_c), EC 6.3.2.10, 6.3.2.15
   Ala-Ala + ATP + UDP-N-acetylmuramoyl-L-alanyl-D-gamma-glutamyl-meso-2-6-diaminopimelate ⇌ UDP-N-acetylmuramoyl-L-alanyl-D-glutamyl-6-carboxy-L-lysyl-D-alanyl- D-alanine + ADP + Phosphate + H+  (cytosol)
   Genes: gva:HMPREF0424_1105 or slac:SKTS_14590

3. Acetyl-L,L-diaminopimelate aminotransferase (rxn03086_c), EC 2.6.1.-
   N-acetyl-LL-2,6-diaminopimelate + 2-Oxoglutarate ⇌ L-2-Acetamido-6-oxopimelate + L-Glutamate  (cytosol)
   Genes: pchi:PC41400_22700

4. N-Succinyl-LL-2,6-diaminoheptanedioate amidohydrolase (rxn01973_c), EC 3.5.1.18
   N-Succinyl-L-2,6-diaminopimelate + H2O ⇌ LL-2,6-Diaminopimelate + Succinate  (cytosol)
   Genes: sgo:SGO_0459